Pantothenate and CoA biosynthesis in Helicobacter pylori BM012S
Subsystem of 1407463.3 (emmamglass/PATHGENN), a genome-scale metabolic model of Helicobacter pylori BM012S. It holds 10 reactions and 7 genes.
The model file names no subsystems; reactions are grouped by the subsystem or pathway that their identifiers have in BiGG, VMH, KEGG or MetaCyc, so a group may be only a fragment of its pathway.
Gene identifiers with a prefix, such as heb:U063_0673, appear to be sequence matches in KEGG and can belong to other species.

- ALCTT + NADPH + H+ <=> 2,3-Dihydroxy-isovalerate + NADP in the cytosol. 2,3-Dihydroxy-3-Methylbutanoate:Nadp+ Oxidoreductase (Isomerizing) (EC 1.1.1.86), encoded by heb:U063_0673.
- apo-ACP + CoA <=> Adenosine 3-5-bisphosphate + ACP in the cytosol. CoA:apo-[acyl-carrier-protein] pantetheinephosphotransferase (EC 2.7.8.-, 2.7.8.7), encoded by heb:U063_1112.
- 5-10-Methylenetetrahydrofolate + H2O + 3-Methyl-2-oxobutanoate <=> 2-Dehydropantoate + Tetrahydrofolate in the cytosol. 3-CH3-2-OXOBUTANOATE-OH-CH3-XFER-RXN (EC 2.1.2.11), encoded by heb:U063_1262.
- Pantetheine + ATP <=> Phosphopantetheine + ADP + H+ in the cytosol. ATP:pantothenate 4'-phosphotransferase (EC 2.7.1.33, 2.7.1.34), encoded by heb:U063_1165.
- ATP + Phosphopantetheine => PPi + Dephospho-CoA in the cytosol. Pantetheine-Phosphate Adenylyltransferase (EC 2.7.7.3), encoded by heb:U063_1497.
- Dephospho-CoA + ATP => ADP + CoA + H+ in the cytosol. Dephospho-Coa Kinase (EC 2.7.1.24), encoded by heb:U063_1135.
- ATP + PAN <=> ADP + H+ + 4-phosphopantothenate in the cytosol. ATP:pantothenate 4'-phosphotransferase (EC 2.7.1.33), encoded by heb:U063_1165.
- 4-phosphopantothenate + L-Cysteine + CTP => CMP + PPi + 2 H+ + (R)-4'-Phosphopantothenoyl-L-cysteine in the cytosol. (R)-4'-Phosphopantothenate:L-Cysteine Ligase (EC 6.3.2.5), encoded by heb:U063_1145.
- (R)-4'-Phosphopantothenoyl-L-cysteine + H+ => Phosphopantetheine + CO2 in the cytosol. N-[(R)-4'-Phosphopantothenoyl]-L-cysteine carboxy-lyase (EC 4.1.1.36), encoded by heb:U063_1145.
- N-Pantothenoylcysteine + ATP <=> ADP + H+ + (R)-4'-Phosphopantothenoyl-L-cysteine in the cytosol. ATP:pantothenate 4'-phosphotransferase (EC 2.7.1.33), encoded by heb:U063_1165.